A KEGG organism pathway
Organism: Pteropus vampyrus (Indian flying fox) (Eukaryotes > Animals > Mammals > Chiroptera)
Projected from a reference pathway through KEGG orthologs, so not all of it need apply to this organism.

Genes
- 120589494: membrane cofactor protein-like isoform X1 [K04007]
- 120594111: membrane cofactor protein-like [K04007]
- 120608470: C4b-binding protein alpha chain-like [K04007]
- CD46 (120608471): membrane cofactor protein isoform X1 [K04007]
- 120608473: membrane cofactor protein-like isoform X1 [K04007]
- 120613807: membrane cofactor protein-like isoform X1 [K04007]
- CD80 (120586659): CD80 antigen [K05412]
- CD86 (120586695): T-lymphocyte activation antigen CD86 isoform X1 [K05413]
- CXADR (120598513): coxsackievirus and adenovirus receptor [K06788]

The pathway described above: Virion - Adenovirus - Pteropus vampyrus (Indian flying fox)
KEGG pathway pgig03267
Class: Genetic Information Processing > Information processing in viruses
